Pathway: Sulfur cycle - Streptococcus pneumoniae OXC141 (serotype 3)
KEGG pathway snx01320
Organism: Streptococcus pneumoniae OXC141 (serotype 3) (Prokaryotes > Bacteria > Bacilli > Streptococcus)
The steps and any description are KEGG's general ones. This genome's genes are matched to them by orthology.
Class: Pathway map

Sulfur is one of the six most common chemical elements CHNOPS that constitute living organisms. This map shows a biogeochemical cycle of sulfur compounds and how different microorganisms are responsible for chemical transformations under different environments including atmospheric, hydrospheric and lithospheric environments. Details of chemical reactions and responsible enzymes are shown in map00920 for Sulfur metabolism. Here chemical transformations are represented by KEGG modules, including sulfur reduction from elemental sulfur to hydrogen sulfide by sulfur-reducing bacteria and archaea, sulfide oxidation from hydrogen sulfide to elemental sulfur by sulfur-oxidizing phototrophs, sulfur oxidataion from thiosulfate to sulfate by sulfur-oxidizing chemotrophs, dissimilatory sulfate reduction by sulfate-reducing bacteria and archaea, and assimilatory sulfate reduction by both prokaryotes and eukaryotes excluding animals.

Reactions:
Hydrogen sulfide => L-Cysteine. O-Acetyl-L-serine + Hydrogen sulfide <=> L-Cysteine + Acetate (R00897, EC 2.5.1.47). Catalysed by cysteine synthase: cysM (SPNOXC19520).

Modules complete in this genome:
Cysteine biosynthesis, serine => cysteine (M00021)
